A KEGG organism pathway
Organism: Chlamydia psittaci 01DC11 (Prokaryotes > Bacteria > Chlamydiota > Chlamydia)
The steps and any description are KEGG's general ones. This genome's genes are matched to them by orthology.

Reactions:
  L-Tyrosine => L-Tyrosyl-tRNA(Tyr). ATP + L-Tyrosine + tRNA(Tyr) <=> AMP + Diphosphate + L-Tyrosyl-tRNA(Tyr) (R02918, EC 6.1.1.1). Catalysed by tyrosyl-tRNA synthetase: tyrS (CPS0A_0477).
  L-Alanine => L-Alanyl-tRNA. ATP + L-Alanine + tRNA(Ala) <=> AMP + Diphosphate + L-Alanyl-tRNA (R03038, EC 6.1.1.7). Catalysed by alanyl-tRNA synthetase: alaS (CPS0A_0945).
  L-Arginine => L-Arginyl-tRNA(Arg). ATP + L-Arginine + tRNA(Arg) <=> AMP + Diphosphate + L-Arginyl-tRNA(Arg) (R03646, EC 6.1.1.19). Catalysed by arginyl-tRNA synthetase: argS (CPS0A_0200).
  L-Asparaginyl-tRNA(Asn) => L-Aspartyl-tRNA(Asn). L-Asparaginyl-tRNA(Asn) + L-Glutamate + Orthophosphate + ADP <=> L-Aspartyl-tRNA(Asn) + L-Glutamine + ATP + H2O (R04212, EC 6.3.5.6). Catalysed by aspartyl-tRNA(Asn)/glutamyl-tRNA(Gln) amidotransferase subunit A: gatA (CPS0A_0325); aspartyl-tRNA(Asn)/glutamyl-tRNA(Gln) amidotransferase subunit B: gatB (CPS0A_0326); aspartyl-tRNA(Asn)/glutamyl-tRNA(Gln) amidotransferase subunit C: gatC (CPS0A_0324).
  L-Cysteine => L-Cysteinyl-tRNA(Cys). ATP + L-Cysteine + tRNA(Cys) <=> AMP + Diphosphate + L-Cysteinyl-tRNA(Cys) (R03650, EC 6.1.1.16). Catalysed by cysteinyl-tRNA synthetase: CPS0A_0906.
  Glutaminyl-tRNA => L-Glutamyl-tRNA(Gln). Glutaminyl-tRNA + L-Glutamate + Orthophosphate + ADP <=> L-Glutamyl-tRNA(Gln) + L-Glutamine + ATP + H2O (R03905, EC 6.3.5.7). Catalysed by aspartyl-tRNA(Asn)/glutamyl-tRNA(Gln) amidotransferase subunit A: gatA; aspartyl-tRNA(Asn)/glutamyl-tRNA(Gln) amidotransferase subunit B: gatB; aspartyl-tRNA(Asn)/glutamyl-tRNA(Gln) amidotransferase subunit C: gatC.
  Glycine => Glycyl-tRNA(Gly). ATP + Glycine + tRNA(Gly) <=> AMP + Diphosphate + Glycyl-tRNA(Gly) (R03654, EC 6.1.1.14). Catalysed by glycyl-tRNA synthetase: glyQ (CPS0A_0894).
  L-Histidine => L-Histidyl-tRNA(His). ATP + L-Histidine + tRNA(His) <=> AMP + Diphosphate + L-Histidyl-tRNA(His) (R03655, EC 6.1.1.21). Catalysed by histidyl-tRNA synthetase: hisS (CPS0A_0091).
  L-Isoleucine => L-Isoleucyl-tRNA(Ile). ATP + L-Isoleucine + tRNA(Ile) <=> AMP + Diphosphate + L-Isoleucyl-tRNA(Ile) (R03656, EC 6.1.1.5). Catalysed by isoleucyl-tRNA synthetase: ileS (CPS0A_0724).
  L-Leucine => L-Leucyl-tRNA. ATP + L-Leucine + tRNA(Leu) <=> AMP + Diphosphate + L-Leucyl-tRNA (R03657, EC 6.1.1.4). Catalysed by leucyl-tRNA synthetase: leuS (CPS0A_0664).
  L-Lysine => L-Lysyl-tRNA. ATP + L-Lysine + tRNA(Lys) <=> AMP + Diphosphate + L-Lysyl-tRNA (R03658, EC 6.1.1.6). Catalysed by lysyl-tRNA synthetase, class II: CPS0A_0909.
  L-Methionine => L-Methionyl-tRNA. ATP + L-Methionine + tRNA(Met) <=> AMP + Diphosphate + L-Methionyl-tRNA (R03659, EC 6.1.1.10). Catalysed by methionyl-tRNA synthetase: metG (CPS0A_0711).
  L-Methionyl-tRNA + 10-Formyltetrahydrofolate <=> Tetrahydrofolate + N-Formylmethionyl-tRNA (R03940, EC 2.1.2.9). Catalysed by methionyl-tRNA formyltransferase: fmt (CPS0A_0107).
  L-Phenylalanine => L-Phenylalanyl-tRNA(Phe). ATP + L-Phenylalanine + tRNA(Phe) <=> AMP + Diphosphate + L-Phenylalanyl-tRNA(Phe) (R03660, EC 6.1.1.20). Catalysed by phenylalanyl-tRNA synthetase alpha chain: pheS (CPS0A_0834); phenylalanyl-tRNA synthetase beta chain: pheT (CPS0A_0171).
  L-Proline => L-Prolyl-tRNA(Pro). ATP + L-Proline + tRNA(Pro) <=> AMP + Diphosphate + L-Prolyl-tRNA(Pro) (R03661, EC 6.1.1.15). Catalysed by prolyl-tRNA synthetase: proS (CPS0A_0276).
  L-Serine => L-Seryl-tRNA(Ser). ATP + L-Serine + tRNA(Ser) <=> AMP + Diphosphate + L-Seryl-tRNA(Ser) (R03662, EC 6.1.1.11). Catalysed by seryl-tRNA synthetase: serS (CPS0A_0973).
  L-Threonine => L-Threonyl-tRNA(Thr). ATP + L-Threonine + tRNA(Thr) <=> AMP + Diphosphate + L-Threonyl-tRNA(Thr) (R03663, EC 6.1.1.3). Catalysed by threonyl-tRNA synthetase: thrS (CPS0A_1037).
  L-Tryptophan => L-Tryptophanyl-tRNA(Trp). ATP + L-Tryptophan + tRNA(Trp) <=> AMP + Diphosphate + L-Tryptophanyl-tRNA(Trp) (R03664, EC 6.1.1.2). Catalysed by tryptophanyl-tRNA synthetase: trpS (CPS0A_1041).
  L-Valine => L-Valyl-tRNA(Val). ATP + L-Valine + tRNA(Val) <=> AMP + Diphosphate + L-Valyl-tRNA(Val) (R03665, EC 6.1.1.9). Catalysed by valyl-tRNA synthetase: valS (CPS0A_0739).
  L-Aspartate => L-Aspartyl-tRNA(Asp). tRNA(Asp) + L-Aspartate + ATP <=> L-Aspartyl-tRNA(Asp) + Diphosphate + AMP (R05577, EC 6.1.1.12). Catalysed by aspartyl-tRNA synthetase: aspS (CPS0A_0092).
  L-Glutamate => L-Glutamyl-tRNA(Glu). tRNA(Glu) + L-Glutamate + ATP <=> L-Glutamyl-tRNA(Glu) + Diphosphate + AMP (R05578, EC 6.1.1.17). Catalysed by glutamyl-tRNA synthetase: gltX (CPS0A_0212).
  L-Serine => L-Seryl-tRNA(Sec). ATP + L-Serine + tRNA(Sec) <=> AMP + Diphosphate + L-Seryl-tRNA(Sec) (R08218, EC 6.1.1.11). Catalysed by seryl-tRNA synthetase: serS.

Other genes on the map:
  CPS0A_0005: tRNA-Ala [K14218]
  CPS0A_0642: tRNA-Ala [K14218]
  CPS0A_0026: tRNA-Arg [K14219]
  CPS0A_0181: tRNA-Arg [K14219]
  CPS0A_0415: tRNA-Arg [K14219]
  CPS0A_1061: tRNA-Arg [K14219]
  CPS0A_0706: tRNA-Asn [K14220]
  CPS0A_0568: tRNA-Asp [K14221]
  CPS0A_0937: tRNA-Cys [K14222]
  CPS0A_0890: tRNA-Gln [K14223]
  CPS0A_0053: tRNA-Glu [K14224]
  CPS0A_0058: tRNA-Gly [K14225]
  CPS0A_0996: tRNA-Gly [K14225]
  CPS0A_0960: tRNA-His [K14226]
  CPS0A_0641: tRNA-Ile [K14227]
  CPS0A_0097: tRNA-Leu [K14228]
  CPS0A_0135: tRNA-Leu [K14228]
  CPS0A_0174: tRNA-Leu [K14228]
  CPS0A_0187: tRNA-Leu [K14228]
  CPS0A_0802: tRNA-Leu [K14228]
  CPS0A_0052: tRNA-Lys [K14229]
  CPS0A_0661: tRNA-Met [K14230]
  CPS0A_0662: tRNA-Met [K14230]
  CPS0A_0765: tRNA-Met [K14230]
  CPS0A_0228: tRNA-Phe [K14231]
  CPS0A_0472: tRNA-Pro [K14232]
  CPS0A_1093: tRNA-Pro [K14232]
  CPS0A_0144: tRNA-Ser [K14233]
  CPS0A_0234: tRNA-Ser [K14233]
  CPS0A_0338: tRNA-Ser [K14233]
  CPS0A_0833: tRNA-Ser [K14233]
  CPS0A_0048: tRNA-Thr [K14234]
  CPS0A_0573: tRNA-Thr [K14234]
  CPS0A_0761: tRNA-Thr [K14234]
  CPS0A_0759: tRNA-Trp [K14235]
  CPS0A_0574: tRNA-Tyr [K14236]
  CPS0A_0569: tRNA-Val [K14237]
  CPS0A_0841: tRNA-Val [K14237]

Compounds on the reference map, across all species:
L-Glutamate; Glycine; L-Alanine; L-Lysine; L-Aspartate; L-Arginine; L-Glutamine; L-Serine; L-Methionine; L-Tryptophan; L-Phenylalanine; L-Tyrosine; L-Cysteine; Tetrahydrofolate; L-Leucine; L-Histidine; L-Proline; L-Asparagine; L-Valine; L-Threonine; 10-Formyltetrahydrofolate; L-Isoleucine; L-Alanyl-tRNA; O-Phospho-L-serine; L-Lysyl-tRNA; L-Leucyl-tRNA; L-Arginyl-tRNA(Arg); Glutaminyl-tRNA; Glycyl-tRNA(Gly); L-Methionyl-tRNA; L-Seryl-tRNA(Ser); L-Valyl-tRNA(Val); L-Prolyl-tRNA(Pro); L-Tyrosyl-tRNA(Tyr); L-Aspartyl-tRNA(Asp); L-Glutamyl-tRNA(Glu); L-Histidyl-tRNA(His); L-Threonyl-tRNA(Thr); L-Cysteinyl-tRNA(Cys); L-Isoleucyl-tRNA(Ile); N-Formylmethionyl-tRNA; L-Asparaginyl-tRNA(Asn); L-Phenylalanyl-tRNA(Phe); L-Tryptophanyl-tRNA(Trp); L-Glutamyl-tRNA(Gln); L-Aspartyl-tRNA(Asn); L-Seryl-tRNA(Sec); L-Selenocysteinyl-tRNA(Sec); L-Pyrrolysine; O-Phosphoseryl-tRNA(Sec); O-Phosphoseryl-tRNA(Cys); L-Pyrrolysyl-tRNA(Pyl)

Name of this pathway: Aminoacyl-tRNA biosynthesis - Chlamydia psittaci 01DC11
KEGG pathway chs00970
Class: Genetic Information Processing > Translation

Related pathways:
  Alanine, aspartate and glutamate metabolism; Glycine, serine and threonine metabolism; Cysteine and methionine metabolism; Valine, leucine and isoleucine biosynthesis; Lysine biosynthesis; Arginine and proline metabolism; Phenylalanine, tyrosine and tryptophan biosynthesis
